iAZ900 (updated from PMID: 21190580 with breaking some cycles) (auz107/DS_Lab): Transport  Endoplasmic Reticular
Organism: Saccharomyces cerevisiae S288C
16 reactions.

reaction | equation | compartment | EC | gene rule | PMID
6PGLter: 6 phospho D glucono 1 5 lactone endoplasmic reticular transport via diffusion | 6 phospho D glucono 1 5 lactone [cytosol] ⇌ 6 phospho D glucono 1 5 lactone [endoplasmic_Reticulum] | several | - | - | -
CER1_24ter: ceramide 1 C24 endoplasmic reticular transport | Ceramide 1 Sphinganinen C240 [cytosol] ⇌ Ceramide 1 Sphinganinen C240 [endoplasmic_Reticulum] | several | - | - | -
CER1_26ter: ceramide 1 C26 endoplasmic reticular transport | Ceramide 1 Sphinganinen C260 [cytosol] ⇌ Ceramide 1 Sphinganinen C260 [endoplasmic_Reticulum] | several | - | - | -
CER2_24ter: ceramide 2 C24 endoplasmic reticular transport | Ceramide 2 Phytosphingosinen C240 [cytosol] ⇌ Ceramide 2 Phytosphingosinen C240 [endoplasmic_Reticulum] | several | - | - | -
CER2_26ter: ceramide 2 C26 endoplasmic reticular transport | Ceramide 2 Phytosphingosinen C260 [cytosol] ⇌ Ceramide 2 Phytosphingosinen C260 [endoplasmic_Reticulum] | several | - | - | -
DOLPt2er: dolichol phosphate endoplasmic reticular transport via proton symport | Dolichol phosphate [cytosol] + H [cytosol] ⇌ Dolichol phosphate [endoplasmic_Reticulum] + H [endoplasmic_Reticulum] | several | - | - | -
ERGSTter: ergosterol endoplasmic reticular transport | Ergosterol [endoplasmic_Reticulum] ⇌ Ergosterol [cytosol] | several | - | - | -
ERGTETROLter: Ergosta 5 6 22 24 28 tetraen 3beta ol endoplamic reticular transport | Ergosta 5 7 22 24 28 tetraen 3beta ol [cytosol] ⇌ Ergosta 5 7 22 24 28 tetraen 3beta ol [endoplasmic_Reticulum] | several | - | - | -
G6Pter: glucose 6 phosphate endoplasmic reticular transport via diffusion | D Glucose 6 phosphate [cytosol] ⇌ D Glucose 6 phosphate [endoplasmic_Reticulum] | several | - | - | -
H2Oter: H2O endoplasmic reticulum transport | H2O [cytosol] ⇌ H2O [endoplasmic_Reticulum] | several | - | - | -
MANNANter: mannan endoplasmic reticulum transport via diffusion | Mannan [cytosol] ⇌ Mannan [endoplasmic_Reticulum] | several | - | - | -
O2ter: O2 transport endoplasmic reticulum | O2 [cytosol] ⇌ O2 [endoplasmic_Reticulum] | several | - | - | -
PSPH1Pter: phytosphinganine 1 phosphate endoplasmic reticular transport | Phytosphingosine 1 phosphate [cytosol] → Phytosphingosine 1 phosphate [endoplasmic_Reticulum] | several | - | - | -
SPH1Pter: sphinganine 1 phosphate endoplasmic reticular transport | Sphinganine 1 phosphate [cytosol] → Sphinganine 1 phosphate [endoplasmic_Reticulum] | several | - | - | -
SQ23EPXter: Squalene 2 3 epoxide endoplamic reticular transport | S Squalene 2 3 epoxide [endoplasmic_Reticulum] ⇌ S Squalene 2 3 epoxide [cytosol] | several | - | - | -
SQLter: squalene endoplamic reticular transport | Squalene [cytosol] ⇌ Squalene [endoplasmic_Reticulum] | several | - | - | -